# RNA degradation - Pseudoalteromonas sp. JSTW
KEGG pathway psjs03018
Organism: Pseudoalteromonas sp. JSTW (Prokaryotes > Bacteria > other Gammaproteobacteria > Pseudoalteromonas)
Genes are placed on KEGG's reference pathway by orthology. The organism may not use every step.
Only part of this genome's gene assignments is listed here.
Class: Genetic Information Processing > Folding, sorting and degradation

The correct processing, quality control and turnover of cellular RNA molecules are critical to many aspects in the expression of genetic information. In eukaryotes, two major pathways of mRNA decay exist and both pathways are initiated by poly(A) shortening of the mRNA. In the 5' to 3' pathway, this is followed by decapping which then permits the 5' to 3' exonucleolytic degradation of transcripts. In the 3' to 5' pathway, the exosome, a large multisubunit complex, plays a key role. The exosome exists in archaeal cells, too. In bacteria, endoribonuclease E, a key enzyme involved in RNA decay and processing, organizes a protein complex called degradosome. RNase E or R interacts with the phosphate-dependent exoribonuclease polynucleotide phosphorylase, DEAD-box helicases, and additional factors in the RNA-degrading complex.

Genes:
  ppk1 (GZH31_14930): polyphosphate kinase [K00937; EC 2.7.4.1]
  pnp (GZH31_05090): polyribonucleotide nucleotidyltransferase [K00962; EC 2.7.7.8]
  pcnB (GZH31_03480): poly(A) polymerase [K00970; EC 2.7.7.19]
  eno (GZH31_11815): enolase 1/2/3 [K01689; EC 4.2.1.11]
  rho (GZH31_00665): transcription termination factor Rho [K03628]
  hfq (GZH31_15120): host factor-I protein [K03666]
  rhlB (GZH31_00675): ATP-dependent RNA helicase RhlB [K03732; EC 5.6.2.7]
  dnaK (GZH31_16820): molecular chaperone DnaK [K04043]
  groL (GZH31_15180): chaperonin GroEL [K04077; EC 5.6.1.7]
  rne (GZH31_09130): ribonuclease E [K08300; EC 3.1.26.12]
  rppH (GZH31_04255): putative (di)nucleoside polyphosphate hydrolase [K08311; EC 3.6.1.-]
  GZH31_03685: DEAD/DEAH box helicase [K11927; EC 5.6.2.7]
  GZH31_06465: DEAD/DEAH box helicase [K11927; EC 5.6.2.7]
  rnr (GZH31_02580): ribonuclease R [K12573; EC 3.1.13.1]
